Limonene and pinene degradation in Kamptonema formosum PCC 10802
Subsystem of Oscillatoria_sp__PCC_10802_net_KBase_model (jackmeersman/ComputationalBiologyResearch), a genome-scale metabolic model of Kamptonema formosum PCC 10802. It holds 3 reactions and 2 genes.
The model file names no subsystems; reactions are grouped by the subsystem or pathway that their identifiers have in BiGG, VMH, KEGG or MetaCyc, so a group may be only a fragment of its pathway.

1. trans-2-Methyl-5-isopropylhexa-2,5-dienal dehydrogenase, EC 1.2.1.-
   H2O + NAD + trans-2-Methyl-5-isopropylhexa-2,5-dienal ⇌ NADH + 2 H+ + trans-2-Methyl-5-isopropylhexa-2,5-dienoic acid  (cytosol_0)
   Genes: kb|g.30872.CDS.25

2. cis-2-Methyl-5-isopropylhexa-2,5-dienal dehydrogenase, EC 1.2.1.-
   H2O + NAD + cis-2-Methyl-5-isopropylhexa-2,5-dienal ⇌ NADH + 2 H+ + cis-2-Methyl-5-isopropylhexa-2,5-dienoic acid  (cytosol_0)
   Genes: kb|g.30872.CDS.25

3. 3-Isopropylbut-3-enoyl-CoA thioesterase, EC 3.1.2.-
   H2O + 3-Isopropylbut-3-enoyl-CoA ⇌ CoA + 2 H+ + 3-Isopropylbut-3-enoic acid  (cytosol_0)
   Genes: kb|g.30872.CDS.7766

Genes: kb|g.30872.CDS.25, kb|g.30872.CDS.7766